bin20.fa_assembly.RAST.mdl (vicru93/Community-scale-metabolic-modelling-in-AD): Transport, Inner Membrane
Organism: an organism or community that the file does not name
8 reactions and 9 genes.
The model file names no subsystems; reactions are grouped by the subsystem or pathway that their identifiers have in BiGG, VMH, KEGG or MetaCyc, so a group may be only a fragment of its pathway.

reaction | equation | compartment | EC | gene rule | PMID
rxn05298_c0: Na+/glutamate symport | L-Glutamate [extracellular space] + Na+ [extracellular space] <=> L-Glutamate [cytosol] + Na+ [cytosol] | several | - | bin20.fa_assembly.RAST.CDS.4356_mRNA and bin20.fa_assembly.RAST.CDS.3574_mRNA and bin20.fa_assembly.RAST.CDS.3574 and bin20.fa_assembly.RAST.CDS.4356 and bin20.fa_assembly.RAST.CDS.3252 | -
rxn05539_c0: oligopeptide-transporting ATPase | H2O [cytosol] + ATP [cytosol] + Cys-Gly [extracellular space] => ADP [cytosol] + Phosphate [cytosol] + H+ [cytosol] + Cys-Gly [cytosol] | several | 3.6.3.23 | bin20.fa_assembly.RAST.CDS.3652 and bin20.fa_assembly.RAST.CDS.3652_mRNA and bin20.fa_assembly.RAST.CDS.3401_mRNA and bin20.fa_assembly.RAST.CDS.3401 | -
rxn05217_c0: Aspartate-H+ symport | L-Aspartate [extracellular space] + H+ [extracellular space] <=> L-Aspartate [cytosol] + H+ [cytosol] | several | - | bin20.fa_assembly.RAST.CDS.3252 | -
rxn05469_c0: pyruvate reversible transport via proton symport | Pyruvate [extracellular space] + H+ [extracellular space] <=> Pyruvate [cytosol] + H+ [cytosol] | several | - | - | -
rxn08032_c0: acetaldehyde transport via diffusion (extracellular to periplasm) | Acetaldehyde [cytosol] <=> Acetaldehyde [extracellular space] | several | - | - | -
rxn08691_c0: hydrogen transport via diffusion (extracellular to periplasm) | H2 [cytosol] <=> H2 [extracellular space] | several | - | - | -
rxn07919_c0: (R)-Propane-1,2-diol transport via diffusion (extracellular to periplasm) | (R)-1,2-Propanediol [cytosol] <=> (R)-1,2-Propanediol [extracellular space] | several | - | - | -
rxn08689_c0: h2s transport (periplasm) | H2S [cytosol] <=> H2S [extracellular space] | several | - | - | -

Genes: bin20.fa_assembly.RAST.CDS.4356_mRNA, bin20.fa_assembly.RAST.CDS.3574_mRNA, bin20.fa_assembly.RAST.CDS.3574, bin20.fa_assembly.RAST.CDS.4356, bin20.fa_assembly.RAST.CDS.3252, bin20.fa_assembly.RAST.CDS.3652, bin20.fa_assembly.RAST.CDS.3652_mRNA, bin20.fa_assembly.RAST.CDS.3401_mRNA, bin20.fa_assembly.RAST.CDS.3401